A KEGG organism pathway
Organism: Bacillus megaterium WSH-002 (Prokaryotes > Bacteria > Bacilli > Priestia)
Genes are placed on KEGG's reference pathway by orthology. The organism may not use every step.

Reaction sequence 1:
(1) Pyruvate => (S)-2-Acetolactate. (S)-2-Acetolactate + CO2 <=> 2 Pyruvate (R00226, EC 2.2.1.6). Catalysed by acetolactate synthase I/II/III large subunit: BMWSH_0551, ilvB (BMWSH_4290), BMWSH_3499, alsS (BMWSH_4459); acetolactate synthase I/III small subunit: ilvH (BMWSH_0552).
(2) (S)-2-Acetolactate <=> 3-Hydroxy-3-methyl-2-oxobutanoic acid (R05071, EC 1.1.1.86). Catalysed by ketol-acid reductoisomerase: ilvC (BMWSH_0553).
(3) 3-Hydroxy-3-methyl-2-oxobutanoic acid <=> (R)-2,3-Dihydroxy-3-methylbutanoate. (R)-2,3-Dihydroxy-3-methylbutanoate + NADP+ <=> 3-Hydroxy-3-methyl-2-oxobutanoic acid + NADPH + H+ (R04440, EC 1.1.1.86). Catalysed by ketol-acid reductoisomerase: ilvC.
Alternative to steps 2-3: (S)-2-Acetolactate => (R)-2,3-Dihydroxy-3-methylbutanoate. (R)-2,3-Dihydroxy-3-methylbutanoate + NADP+ <=> (S)-2-Acetolactate + NADPH + H+ (R04439, EC 1.1.1.86). Catalysed by ketol-acid reductoisomerase: ilvC.
(4) (R)-2,3-Dihydroxy-3-methylbutanoate => 3-Methyl-2-oxobutanoic acid. (R)-2,3-Dihydroxy-3-methylbutanoate <=> 3-Methyl-2-oxobutanoic acid + H2O (R04441, EC 4.2.1.9). Catalysed by dihydroxy-acid dehydratase: ilvD (BMWSH_2698).
(5) 3-Methyl-2-oxobutanoic acid => L-Valine. L-Valine + 2-Oxoglutarate <=> 3-Methyl-2-oxobutanoic acid + L-Glutamate (R01214, EC 2.6.1.42). Catalysed by branched-chain amino acid aminotransferase: ywaA (BMWSH_2692).
(6) New starting compound: 2-Oxobutanoate => (S)-2-Aceto-2-hydroxybutanoate. Pyruvate + 2-Oxobutanoate <=> (S)-2-Aceto-2-hydroxybutanoate + CO2 (R08648, EC 2.2.1.6). Catalysed by acetolactate synthase I/II/III large subunit: BMWSH_0551, ilvB, BMWSH_3499, alsS; acetolactate synthase I/III small subunit: ilvH.
(7) (S)-2-Aceto-2-hydroxybutanoate <=> (R)-3-Hydroxy-3-methyl-2-oxopentanoate (R05069, EC 1.1.1.86). Catalysed by ketol-acid reductoisomerase: ilvC.
(8) (R)-3-Hydroxy-3-methyl-2-oxopentanoate <=> (R)-2,3-Dihydroxy-3-methylpentanoate. (R)-2,3-Dihydroxy-3-methylpentanoate + NADP+ <=> (R)-3-Hydroxy-3-methyl-2-oxopentanoate + NADPH + H+ (R05068, EC 1.1.1.86). Catalysed by ketol-acid reductoisomerase: ilvC.
(9) (R)-2,3-Dihydroxy-3-methylpentanoate => (S)-3-Methyl-2-oxopentanoic acid. (R)-2,3-Dihydroxy-3-methylpentanoate <=> (S)-3-Methyl-2-oxopentanoic acid + H2O (R05070, EC 4.2.1.9). Catalysed by dihydroxy-acid dehydratase: ilvD.
(10) (S)-3-Methyl-2-oxopentanoic acid => L-Isoleucine. L-Isoleucine + 2-Oxoglutarate <=> (S)-3-Methyl-2-oxopentanoic acid + L-Glutamate (R02199, EC 2.6.1.42). Catalysed by branched-chain amino acid aminotransferase: ywaA.

Reaction sequence 2:
(1) 3-Methyl-2-oxobutanoic acid + Acetyl-CoA => alpha-Isopropylmalate. alpha-Isopropylmalate + CoA <=> Acetyl-CoA + 3-Methyl-2-oxobutanoic acid + H2O (R01213, EC 2.3.3.13). Catalysed by 2-isopropylmalate synthase: leuA (BMWSH_0554).
(2) alpha-Isopropylmalate <=> (2R,3S)-3-Isopropylmalate. alpha-Isopropylmalate <=> 2-Isopropylmaleate + H2O (R03968, EC 4.2.1.33). Catalysed by 3-isopropylmalate/(R)-2-methylmalate dehydratase large subunit: leuC (BMWSH_0556); 3-isopropylmalate/(R)-2-methylmalate dehydratase small subunit: leuD (BMWSH_0557). Then: (2R,3S)-3-Isopropylmalate <=> 2-Isopropylmaleate + H2O (R04001, EC 4.2.1.33). Catalysed by 3-isopropylmalate/(R)-2-methylmalate dehydratase large subunit: leuC; 3-isopropylmalate/(R)-2-methylmalate dehydratase small subunit: leuD.
(3) (2R,3S)-3-Isopropylmalate => 4-Methyl-2-oxopentanoate. (2R,3S)-3-Isopropylmalate + NAD+ <=> (2S)-2-Isopropyl-3-oxosuccinate + NADH + H+ (R04426, EC 1.1.1.85). Catalysed by 3-isopropylmalate dehydrogenase: leuB (BMWSH_0555). Then: 4-Methyl-2-oxopentanoate + CO2 <=> (2S)-2-Isopropyl-3-oxosuccinate (R01652). Non-enzymatic.

Reaction sequence 3 (genes listed for only part of it):
(1) Pyruvate => (R)-2-Methylmalate. Reaction R07399. No gene is listed for this step.
(2) (R)-2-Methylmalate => 2-Methylmaleate. (R)-2-Methylmalate <=> 2-Methylmaleate + H2O (R03896, EC 4.2.1.35). Catalysed by 3-isopropylmalate/(R)-2-methylmalate dehydratase large subunit: leuC; 3-isopropylmalate/(R)-2-methylmalate dehydratase small subunit: leuD.
(3) 2-Methylmaleate => D-erythro-3-Methylmalate. 2-Methylmaleate + H2O <=> D-erythro-3-Methylmalate (R03898, EC 4.2.1.35). Catalysed by 3-isopropylmalate/(R)-2-methylmalate dehydratase large subunit: leuC; 3-isopropylmalate/(R)-2-methylmalate dehydratase small subunit: leuD.
(4) D-erythro-3-Methylmalate => 2-Oxobutanoate. 2-Oxobutanoate + CO2 + NADH + H+ <=> D-erythro-3-Methylmalate + NAD+ (R00994, EC 1.1.1.85). Catalysed by 3-isopropylmalate dehydrogenase: leuB.

Further reactions:
L-Threonine => 2-Oxobutanoate. L-Threonine <=> 2-Oxobutanoate + Ammonia (R00996, EC 4.3.1.19). Catalysed by threonine dehydratase: ilvA (BMWSH_1168).
3-Methyl-2-oxobutanoic acid <=> L-Valine. L-Valine + Pyruvate <=> 3-Methyl-2-oxobutanoic acid + L-Alanine (R01215, EC 2.6.1.66). Catalysed by valine--pyruvate aminotransferase: avtA (BMWSH_2843).
3-Methyl-2-oxobutanoic acid => L-Valine. L-Valine + H2O + NAD+ <=> 3-Methyl-2-oxobutanoic acid + Ammonia + NADH + H+ (R01434, EC 1.4.1.9). Catalysed by leucine dehydrogenase: bcd (BMWSH_0793).
(S)-3-Methyl-2-oxopentanoic acid => L-Isoleucine. L-Isoleucine + NAD+ + H2O <=> (S)-3-Methyl-2-oxopentanoic acid + Ammonia + NADH + H+ (R02196, EC 1.4.1.9). Catalysed by leucine dehydrogenase: bcd.
L-Leucine <=> 4-Methyl-2-oxopentanoate. L-Leucine + H2O + NAD+ <=> 4-Methyl-2-oxopentanoate + Ammonia + NADH + H+ (R01088, EC 1.4.1.9). Catalysed by leucine dehydrogenase: bcd.
L-Leucine <=> 4-Methyl-2-oxopentanoate. L-Leucine + 2-Oxoglutarate <=> 4-Methyl-2-oxopentanoate + L-Glutamate (R01090, EC 2.6.1.42). Catalysed by branched-chain amino acid aminotransferase: ywaA.

Name of this pathway: Valine, leucine and isoleucine biosynthesis - Bacillus megaterium WSH-002
KEGG pathway bmh00290
Class: Metabolism > Amino acid metabolism

Modules complete in this genome:
Valine/isoleucine biosynthesis, pyruvate => valine / 2-oxobutanoate => isoleucine (M00019)
Isoleucine biosynthesis, threonine => 2-oxobutanoate => isoleucine (M00570)
Leucine biosynthesis, 2-oxoisovalerate => 2-oxoisocaproate (M00432)
